Folate biosynthesis; rn01100 Metabolic pathways; rn01240 Biosynthesis of cofactors in an organism or community that the file does not name
Subsystem of Model Exported from COBRA Toolbox (Sami990/Methanogens), a genome-scale metabolic model of an organism or community that the file does not name. It holds 8 reactions.

reaction | equation | compartment | EC | gene rule | PMID
R03067: (7,8-dihydropterin-6-yl)methyl diphosphate:4-aminobenzoate 2-amino-4-hydroxy-7,8-dihydropteridine-6-methenyltransferase | 4-Aminobenzoate; ABEE; 4-Aminobenzoic acid; p-Aminobenzoate + 6-Hydroxymethyl-7,8-dihydropterin diphosphate; (7,8-Dihydropterin-6-yl)methyl diphosphate; 2-Amino-7,8-dihydro-4-hydroxy-6-(diphosphooxymethyl)pteridine; 2-Amino-4-hydroxy-6-hydroxymethyl-7,8-dihydropteridine diphosphate; 7,8-Dihydropterin pyrophosphate ⇌ Diphosphate; Diphosphoric acid; Pyrophosphate; Pyrophosphoric acid; PPi + Dihydropteroate; 7,8-Dihydropteroate | cytoplasm | 2.5.1.15 | - | -
R09726: ATP:molybdopterin adenylyltransferase | ATP; Adenosine 5'-triphosphate + Molybdopterin; Pyranopterin; H2Dtpp-mP ⇌ Diphosphate; Diphosphoric acid; Pyrophosphate; Pyrophosphoric acid; PPi + Adenylated molybdopterin; Adenylyl-molybdopterin | cytoplasm | 2.7.7.75 | - | -
R11372: (8S)-3',8-cyclo-7,8-dihydroguanosine 5'-triphosphate lyase (cyclic pyranopterin phosphate-forming) | H2O; Water + (8S)-3',8-Cyclo-7,8-dihydroguanosine 5'-triphosphate ⇌ Diphosphate; Diphosphoric acid; Pyrophosphate; Pyrophosphoric acid; PPi + Precursor Z; Cyclic pyranopterin monophosphate; Cyclic pyranopterin phosphate; cPMP | cytoplasm | 4.6.1.17 | - | -
R09735: adenylyl-molybdopterin:molybdate molybdate transferase (AMP-forming) | Molybdate + Adenylated molybdopterin; Adenylyl-molybdopterin ⇌ H2O; Water + AMP; Adenosine 5'-monophosphate; Adenylic acid; Adenylate; 5'-AMP; 5'-Adenylic acid; 5'-Adenosine monophosphate; Adenosine 5'-phosphate + Molybdoenzyme molybdenum cofactor; Molybdenum cofactor | cytoplasm | 2.10.1.1 | - | -
R03066: 6-(hydroxymethyl)-7,8-dihydropterin:4-aminobenzoate 2-amino-4-hydroxydihydropteridine-6-methenyltransferase | 4-Aminobenzoate; ABEE; 4-Aminobenzoic acid; p-Aminobenzoate + 6-(Hydroxymethyl)-7,8-dihydropterin; 6-Hydroxymethyl-7,8-dihydropterin; 2-Amino-4-hydroxy-6-hydroxymethyl-7,8-dihydropteridine ⇌ H2O; Water + Dihydropteroate; 7,8-Dihydropteroate | cytoplasm | 2.5.1.15 | - | -
R04620: 7,8-dihydroneopterin-3'-triphosphate phosphohydrolase (alkaline optimum) | 3 H2O; Water + 7,8-Dihydroneopterin 3'-triphosphate; 2-Amino-4-hydroxy-6-(erythro-1,2,3-trihydroxypropyl)dihydropteridine triphosphate; 6-(L-erythro-1,2-Dihydroxypropyl 3-triphosphate)-7,8-dihydropterin; 6-[(1S,2R)-1,2-Dihydroxy-3-triphosphooxypropyl]-7,8-dihydropterin ⇌ 3 Orthophosphate; Phosphate; Phosphoric acid; Orthophosphoric acid + 7,8-Dihydroneopterin; Dihydroneopterin; 2-Amino-4-hydroxy-6-(D-erythro-1,2,3-trihydroxypropyl)-7,8-dihydropteridine | cytoplasm | 3.1.3.1 | - | -
R03504: 7,8-dihydroneopterin glycolaldehyde-lyase [6-(hydroxymethyl)-7,8-dihydropterin-forming] | 7,8-Dihydroneopterin; Dihydroneopterin; 2-Amino-4-hydroxy-6-(D-erythro-1,2,3-trihydroxypropyl)-7,8-dihydropteridine ⇌ Glycolaldehyde; Hydroxyacetaldehyde + 6-(Hydroxymethyl)-7,8-dihydropterin; 6-Hydroxymethyl-7,8-dihydropterin; 2-Amino-4-hydroxy-6-hydroxymethyl-7,8-dihydropteridine | cytoplasm | 4.1.2.25 | - | -
R04286: 2-amino-4-hydroxy-6-(erythro-1,2,3-trihydroxypropyl) dihydropteridine triphosphate lyase | 7,8-Dihydroneopterin 3'-triphosphate; 2-Amino-4-hydroxy-6-(erythro-1,2,3-trihydroxypropyl)dihydropteridine triphosphate; 6-(L-erythro-1,2-Dihydroxypropyl 3-triphosphate)-7,8-dihydropterin; 6-[(1S,2R)-1,2-Dihydroxy-3-triphosphooxypropyl]-7,8-dihydropterin ⇌ Triphosphate; Triphosphoric acid; Tripolyphosphate; Inorganic triphosphate + 6-Pyruvoyltetrahydropterin; 6-(1,2-Dioxopropyl)-5,6,7,8-tetrahydropterin; 6-Pyruvoyl-5,6,7,8-tetrahydropterin | cytoplasm | 4.2.3.12 | - | -